Cardiolipin Biosynthesis CL(18:0/18:0/18:0/20:4(5Z,8Z,11Z,14Z)) (SMP0078223, PW079239)

Organism: Bos taurus
Category: Metabolic

Steps
1. NADH + Dihydroxyacetone phosphate + Hydrogen Ion => NAD + Glycerol 3-phosphate; catalyst: Glycerol-3-phosphate dehydrogenase [NAD(+)], cytoplasmic (GPD1)
2. Stearoyl-CoA + Glycerol 3-phosphate => Coenzyme A + LPA(18:0/0:0); catalyst: Dihydroxyacetone phosphate acyltransferase (GNPAT)
3. Stearoyl-CoA + LPA(18:0/0:0) => Coenzyme A + PA(18:0/18:0); catalyst: 1-acyl-sn-glycerol-3-phosphate acyltransferase delta (AGPAT4)
4. Transport: PA(18:0/18:0) [Mitochondrial Outer Membrane] => PA(18:0/18:0) [Mitochondrial Inner Membrane]
5. Cytidine triphosphate + PA(18:0/18:0) => Pyrophosphate + CDP-DG(18:0/18:0); catalyst: Phosphatidate cytidylyltransferase 2 (CDS2); EC 2.7.7.41
6. CDP-DG(18:0/18:0) + Glycerol 3-phosphate => Cytidine monophosphate + PGP(18:0/18:0); catalyst: CDP-diacylglycerol--glycerol-3-phosphate 3-phosphatidyltransferase, mitochondrial (PGS1); EC 2.7.8.5
7. Water + PGP(18:0/18:0) => PG(18:0/18:0) + Phosphate; catalyst: Protein tyrosine phosphatase, mitochondrial 1 (PTPMT1)
8. PG(18:0/18:0) + CDP-DG(18:0/20:4(5Z,8Z,11Z,14Z)) => Cytidine monophosphate + CL(18:0/18:0/18:0/20:4(5Z,8Z,11Z,14Z)); catalyst: CRLS1 protein (CRLS1)

Linked pathways
Glycolysis via Dihydroxyacetone phosphate

Proteins
Glycerol-3-phosphate dehydrogenase [NAD(+)], cytoplasmic (GPD1, Q5EA88); Phosphatidate cytidylyltransferase 2 (CDS2, A0JNC1); Dihydroxyacetone phosphate acyltransferase (GNPAT, A4IF87); CDP-diacylglycerol--glycerol-3-phosphate 3-phosphatidyltransferase, mitochondrial (PGS1, Q2KJ28); CRLS1 protein (CRLS1, A5PJS7); Protein tyrosine phosphatase, mitochondrial 1 (PTPMT1, Q2NKZ7); 1-acyl-sn-glycerol-3-phosphate acyltransferase delta (AGPAT4, Q5E9R2)

Metabolites
CDP-DG(18:0/18:0); CDP-DG(18:0/20:4(5Z,8Z,11Z,14Z)); CL(18:0/18:0/18:0/20:4(5Z,8Z,11Z,14Z)); Coenzyme A; Cytidine monophosphate; Cytidine triphosphate; Dihydroxyacetone phosphate; Glycerol 3-phosphate; Hydrogen Ion; LPA(18:0/0:0); NAD; NADH; PA(18:0/18:0); PG(18:0/18:0); PGP(18:0/18:0); Phosphate; Pyrophosphate; Stearoyl-CoA; Water

Description
Cardiolipin (CL) is an important component of the inner mitochondrial membrane where it constitutes about 20% of the total lipid composition. It is essential for the optimal function of numerous enzymes that are involved in mitochondrial energy metabolism. (Wikipedia) Cardiolipin biosynthesis occurs mainly in the mitochondria, but there also exists an alternative synthesis route for CDP-diacylglycerol that takes place in the endoplasmic reticulum. This second route may supplement this pathway. All membrane-localized enzymes are coloured dark green in the image. First, dihydroxyacetone phosphate (or glycerone phosphate) from glycolysis is used by the cytosolic enzyme glycerol-3-phosphate dehydrogenase [NAD(+)] to synthesize sn-glycerol 3-phosphate. Second, the mitochondrial outer membrane enzyme glycerol-3-phosphate acyltransferase esterifies an acyl-group to the sn-1 position of sn-glycerol 3-phosphate to form 1-acyl-sn-glycerol 3-phosphate (lysophosphatidic acid or LPA). Third, the enzyme 1-acyl-sn-glycerol-3-phosphate acyltransferase converts LPA into phosphatidic acid (PA or 1,2-diacyl-sn-glycerol 3-phosphate) by esterifying an acyl-group to the sn-2 position of the glycerol backbone. PA is then transferred to the inner mitochondrial membrane to continue cardiolipin synthesis. Fourth, magnesium-dependent phosphatidate cytidylyltransferase catalyzes the conversion of PA into CDP-diacylglycerol. Fifth, CDP-diacylglycerol--glycerol-3-phosphate 3-phosphatidyltransferase synthesizes phosphatidylglycerophosphate (PGP). Sixth, phosphatidylglycerophosphatase and protein-tyrosine phosphatase dephosphorylates PGP to form phosphatidylglycerol (PG). Last, cardiolipin synthase catalyzes the synthesis of cardiolipin by transferring a phosphatidyl group from a second CDP-diacylglycerol to PG. It requires a divalent metal cation cofactor.